One subsystem of Gut microbiome atlas model msp_0128, a genome-scale metabolic model of Butyricimonas virosa (metagenomic species pangenome msp_0128): 12 reactions.
The model file names no subsystems; reactions are grouped by the subsystem or pathway that their identifiers have in BiGG, VMH, KEGG or MetaCyc, so a group may be only a fragment of its pathway.

- NAD + CoA + Butanal -> NADH + H+ + Butyryl-CoA in the cytosol. butyraldehyde:NAD+ oxidoreductase (CoA-acetylating) (EC 1.2.1.10, 1.2.1.57), no gene assigned.
- Phosphate + H+ + Butyryl-CoA <-> CoA + Butanoylphosphate in the cytosol. Butanoyl-CoA:orthophosphate butanoyltransferase (EC 2.3.1.19), no gene assigned.
- ADP + Butanoylphosphate -> ATP + H+ + Butyrate in the cytosol. ATP:butyrate 1-phosphotransferase (EC 2.7.2.7), no gene assigned.
- Acetate + Butyryl-CoA -> Acetyl-CoA + Butyrate in the cytosol. Butanoyl-CoA:acetate CoA-transferase (EC 2.8.3.8), no gene assigned.
- Acetyl-CoA + 2-Hydroxyglutarate <-> Acetate + 2-Hydroxyglutaryl-CoA in the cytosol. (E)-Glutaconate CoA-transferase (EC 2.8.3.12), no gene assigned.
- Acetyl-CoA + 4-Hydroxybutanoate <-> Acetate + 4-Hydroxybutyryl-CoA in the cytosol. acetyl-CoA: 4-hydroxybutanoate CoA transferase (EC 2.8.3.-), no gene assigned.
- 4-Hydroxybutyryl-CoA <-> H2O + 3-Butenoyl-CoA in the cytosol. 4-hydroxybutyryl-CoA dehydratase (EC 4.2.1.120), no gene assigned.
- 3-Butenoyl-CoA <-> Crotonyl-CoA in the cytosol. Vinylacetyl-CoA delta3-delta2-isomerase (EC 5.3.3.3), no gene assigned.
- NADH + H+ + 4-Oxobutanoate -> NAD + 4-Hydroxybutanoate in the cytosol. 4-Hydroxybutanoate:NAD+ oxidoreductase (EC 1.1.1.61), no gene assigned.
- NAD + BDOH <-> NADH + H+ + ACTN in the cytosol. (R,R)-Butane-2,3-diol:NAD+ oxidoreductase (EC 1.1.1.4), no gene assigned.
- NADH + H+ + ACTN -> NAD + (S,S)-2,3-Butanediol in the cytosol. (S,S)-Butane-2,3-diol:NAD+ oxidoreductase (EC 1.1.1.76), no gene assigned.
- H2O + NAD + 3-Butyn-1-al -> NADH + 2 H+ + 3-Butynoate in the cytosol. 3-Butyn-1-al:NAD+ oxidoreductase (EC 1.2.1.3), no gene assigned.

Subsystem: Butanoate metabolism